Transport, Outer Membrane Porin in Escherichia coli (genome 562.14013) (part 1 of 2)
Subsystem of BiGGr 562_14013, a genome-scale metabolic model of Escherichia coli (genome 562.14013). It holds 268 reactions and 8 genes.
The model file names no subsystems; reactions are grouped by the subsystem or pathway that their identifiers have in BiGG, VMH, KEGG or MetaCyc, so a group may be only a fragment of its pathway.

- meso-2,6-diaminopimelic acid dizwitterion [extracellular space] <-> meso-2,6-diaminopimelic acid dizwitterion [periplasm]. meso-2,6-Diaminoheptanedioate transport via diffusion (extracellular to periplasm), encoded by OPABBGCH_03537 or OPABBGCH_02799 or OPABBGCH_02305 or OPABBGCH_01378.
- trans-3-coumarate [extracellular space] <-> trans-3-coumarate [periplasm]. 3-hydroxycinnamic acid transport via diffusion (extracellular to periplasm), encoded by OPABBGCH_03537 or OPABBGCH_02799 or OPABBGCH_02305 or OPABBGCH_01378.
- 3-(3-hydroxyphenyl)propanoate [extracellular space] <-> 3-(3-hydroxyphenyl)propanoate [periplasm]. 3-(3-hydroxyphenyl)propionate transport via diffusion (extracellular to periplasm), encoded by OPABBGCH_02799 or OPABBGCH_02305 or OPABBGCH_01378 or OPABBGCH_03537.
- acetate [extracellular space] <-> acetate [periplasm]. Acetate transport via diffusion (extracellular to periplasm), encoded by OPABBGCH_03537 or OPABBGCH_02799 or OPABBGCH_02305 or OPABBGCH_01378.
- acetaldehyde [extracellular space] <-> acetaldehyde [periplasm]. acetaldehyde transport via diffusion (extracellular to periplasm), encoded by OPABBGCH_03537 or OPABBGCH_02799 or OPABBGCH_02305 or OPABBGCH_01378.
- N-acetyl-D-mannosamine [extracellular space] <-> N-acetyl-D-mannosamine [periplasm]. N-acetyl-D-mannosamine transport via diffusion (extracellular to periplasm), encoded by OPABBGCH_01378 or OPABBGCH_03537 or OPABBGCH_02799 or OPABBGCH_02305.
- L-glutamate(1-) [extracellular space] <-> L-glutamate(1-) [periplasm]. L-glutamate transport via diffusion (extracellular to periplasm), encoded by OPABBGCH_03537 or OPABBGCH_02799 or OPABBGCH_02305 or OPABBGCH_01378.
- glycine [extracellular space] <-> glycine [periplasm]. Glycine transport via diffusion (extracellular to periplasm), encoded by OPABBGCH_03537 or OPABBGCH_02799 or OPABBGCH_02305 or OPABBGCH_01378.
- D-glyceraldehyde [extracellular space] <-> D-glyceraldehyde [periplasm]. Glyceraldehyde transport via diffusion (extracellular to periplasm), encoded by OPABBGCH_03537 or OPABBGCH_02799 or OPABBGCH_02305 or OPABBGCH_01378.
- glycine betaine [extracellular space] <-> glycine betaine [periplasm]. Glycine betaine transport via diffusion (extracellular to periplasm), encoded by OPABBGCH_03537 or OPABBGCH_02799 or OPABBGCH_02305 or OPABBGCH_01378.
- glycerol [extracellular space] <-> glycerol [periplasm]. glycerol transport via diffusion (extracellular to periplasm), encoded by OPABBGCH_03537 or OPABBGCH_02799 or OPABBGCH_02305 or OPABBGCH_01378.
- sn-glycerol 3-phosphate(2-) [extracellular space] <-> sn-glycerol 3-phosphate(2-) [periplasm]. Glycerol-3-phosphate transport via diffusion (extracellular to periplasm), encoded by OPABBGCH_03537 or OPABBGCH_02799 or OPABBGCH_02305 or OPABBGCH_01378.
- glycolate [extracellular space] <-> glycolate [periplasm]. glycolate transport via diffusion (extracellular to periplasm), encoded by OPABBGCH_03537 or OPABBGCH_02799 or OPABBGCH_02305 or OPABBGCH_01378.
- GTP(4-) [extracellular space] <-> GTP(4-) [periplasm]. GTP transport via diffusion (extracellular to periplasm), encoded by OPABBGCH_02305 or OPABBGCH_01378 or OPABBGCH_03537 or OPABBGCH_02799.
- hydron [extracellular space] <-> hydron [periplasm]. proton transport via diffusion (extracellular to periplasm), encoded by OPABBGCH_03537 or OPABBGCH_02799 or OPABBGCH_02305 or OPABBGCH_01378.
- dihydrogen [extracellular space] <-> dihydrogen [periplasm]. hydrogen transport via diffusion (extracellular to periplasm), encoded by OPABBGCH_03537 or OPABBGCH_02799 or OPABBGCH_02305 or OPABBGCH_01378.
- water [extracellular space] <-> water [periplasm]. H2O transport via diffusion (extracellular to periplasm), encoded by OPABBGCH_04389 or OPABBGCH_02770 or OPABBGCH_01378 or OPABBGCH_03537 or OPABBGCH_02305 or OPABBGCH_02799.
- cadaverine(2+) [extracellular space] <-> cadaverine(2+) [periplasm]. 1,5-Diaminopentane transport via diffusion (extracellular to periplasm), encoded by OPABBGCH_03537 or OPABBGCH_02799 or OPABBGCH_02305 or OPABBGCH_01378.
- (S)-propane-1,2-diol [extracellular space] <-> (S)-propane-1,2-diol [periplasm]. (S)-Propane-1,2-diol transport via diffusion (extracellular to periplasm), encoded by OPABBGCH_03537 or OPABBGCH_02799 or OPABBGCH_02305 or OPABBGCH_01378.
- 2-dehydro-3-deoxy-D-gluconate [extracellular space] <-> 2-dehydro-3-deoxy-D-gluconate [periplasm]. 2-dehydro-3-deoxy-D-gluconate transport via diffusion (extracellular to periplasm), encoded by OPABBGCH_03537 or OPABBGCH_02799 or OPABBGCH_02305 or OPABBGCH_01378.
- aldehydo-D-galacturonate [extracellular space] <-> aldehydo-D-galacturonate [periplasm]. D-galacturonate transport via diffusion (extracellular to periplasm), encoded by OPABBGCH_03537 or OPABBGCH_02799 or OPABBGCH_02305 or OPABBGCH_01378.
- alpha-D-galactose [extracellular space] <-> alpha-D-galactose [periplasm]. D-galactose transport via diffusion (extracellular to periplasm), encoded by OPABBGCH_03537 or OPABBGCH_02799 or OPABBGCH_02305 or OPABBGCH_01378.
- galactarate(2-) [extracellular space] <-> galactarate(2-) [periplasm]. D-galactarte transport via diffusion (extracellular to periplasm), encoded by OPABBGCH_03537 or OPABBGCH_02799 or OPABBGCH_02305 or OPABBGCH_01378.
- D-galactonate [extracellular space] <-> D-galactonate [periplasm]. D-galactonate transport via diffusion (extracellular to periplasm), encoded by OPABBGCH_03537 or OPABBGCH_02799 or OPABBGCH_02305 or OPABBGCH_01378.
- galactitol [extracellular space] <-> galactitol [periplasm]. Galactitol transport via diffusion (extracellular to periplasm), encoded by OPABBGCH_03537 or OPABBGCH_02799 or OPABBGCH_02305 or OPABBGCH_01378.
- 2-ammonio-2-deoxy-D-glucopyranose [extracellular space] <-> 2-ammonio-2-deoxy-D-glucopyranose [periplasm]. D-glucosamine transport via diffusion (extracellular to periplasm), encoded by OPABBGCH_03537 or OPABBGCH_02799 or OPABBGCH_02305 or OPABBGCH_01378.
- 4-(trimethylammonio)butanoate [extracellular space] <-> 4-(trimethylammonio)butanoate [periplasm]. gamma-butyrobetaine transport via diffusion (extracellular to periplasm), encoded by OPABBGCH_03537 or OPABBGCH_02799 or OPABBGCH_02305 or OPABBGCH_01378.
- 3H-indole [extracellular space] <-> 3H-indole [periplasm]. Indole transport via diffusion (extracellular to periplasm), encoded by OPABBGCH_03537 or OPABBGCH_02799 or OPABBGCH_02305 or OPABBGCH_01378.
- (S)-lactate [extracellular space] <-> (S)-lactate [periplasm]. L-lactate transport via diffusion (extracellular to periplasm), encoded by OPABBGCH_02799 or OPABBGCH_02305 or OPABBGCH_01378 or OPABBGCH_03537.
- L-histidine zwitterion [extracellular space] <-> L-histidine zwitterion [periplasm]. L-histidine transport via diffusion (extracellular to periplasm), encoded by OPABBGCH_03537 or OPABBGCH_02799 or OPABBGCH_02305 or OPABBGCH_01378.
- hexanoate [extracellular space] <-> hexanoate [periplasm]. Hexanoate transport via diffusion (extracellular to periplasm), encoded by OPABBGCH_03537 or OPABBGCH_02799 or OPABBGCH_02305 or OPABBGCH_01378.
- hypoxanthine [extracellular space] <-> hypoxanthine [periplasm]. Hypoxanthine transport via diffusion (extracellular to periplasm), encoded by OPABBGCH_01378 or OPABBGCH_03537 or OPABBGCH_02799 or OPABBGCH_02305.
- L-idonate [extracellular space] <-> L-idonate [periplasm]. L-idonate transport via diffusion (extracellular to periplasm), encoded by OPABBGCH_03537 or OPABBGCH_02799 or OPABBGCH_02305 or OPABBGCH_01378.
- L-isoleucine zwitterion [extracellular space] <-> L-isoleucine zwitterion [periplasm]. L-isoleucine transport via diffusion (extracellular to periplasm), encoded by OPABBGCH_03537 or OPABBGCH_02799 or OPABBGCH_02305 or OPABBGCH_01378.
- myo-inositol [extracellular space] <-> myo-inositol [periplasm]. inositol transport via diffusion (extracellular to periplasm), encoded by OPABBGCH_03537 or OPABBGCH_02799 or OPABBGCH_02305 or OPABBGCH_01378.
- potassium(1+) [extracellular space] <-> potassium(1+) [periplasm]. potassium transport via diffusion (extracellular to periplasm), encoded by OPABBGCH_03537 or OPABBGCH_02799 or OPABBGCH_02305 or OPABBGCH_01378.
- D-glucarate(2-) [extracellular space] <-> D-glucarate(2-) [periplasm]. D-glucarate transport via diffusion (extracellular to periplasm), encoded by OPABBGCH_03537 or OPABBGCH_02799 or OPABBGCH_02305 or OPABBGCH_01378.
- D-gluconate [extracellular space] <-> D-gluconate [periplasm]. D-gluconate transport via diffusion (extracellular to periplasm), encoded by OPABBGCH_03537 or OPABBGCH_02799 or OPABBGCH_02305 or OPABBGCH_01378.
- D-glucopyranuronate [extracellular space] <-> D-glucopyranuronate [periplasm]. D-glucuronat transport via diffusion (extracellular to periplasm), encoded by OPABBGCH_03537 or OPABBGCH_02799 or OPABBGCH_02305 or OPABBGCH_01378.
- L-glutamine [extracellular space] <-> L-glutamine [periplasm]. L-glutamine transport via diffusion (extracellular to periplasm), encoded by OPABBGCH_02799 or OPABBGCH_02305 or OPABBGCH_01378 or OPABBGCH_03537.
- dioxygen [extracellular space] <-> dioxygen [periplasm]. oxygen transport via diffusion (extracellular to periplasm), encoded by OPABBGCH_03537 or OPABBGCH_02799 or OPABBGCH_02305 or OPABBGCH_01378.
- octanoate [extracellular space] <-> octanoate [periplasm]. Octanoate transport via diffusion (extracellular to periplasm), encoded by OPABBGCH_03537 or OPABBGCH_02799 or OPABBGCH_02305 or OPABBGCH_01378.
- (R)-lactate [extracellular space] <-> (R)-lactate [periplasm]. D-lactate transport via diffusion (extracellular to periplasm), encoded by OPABBGCH_03537 or OPABBGCH_02799 or OPABBGCH_02305 or OPABBGCH_01378.
- L-ornithinium(1+) [extracellular space] <-> L-ornithinium(1+) [periplasm]. ornithine transport via diffusion (extracellular to periplasm), encoded by OPABBGCH_03537 or OPABBGCH_02799 or OPABBGCH_02305 or OPABBGCH_01378.
- fructosyllysine(1+) [extracellular space] <-> fructosyllysine(1+) [periplasm]. fructoselysine transporter via diffusion (extracellular), encoded by OPABBGCH_03537 or OPABBGCH_02799 or OPABBGCH_02305 or OPABBGCH_01378.
- D-glucopyranose [extracellular space] -> D-glucopyranose [periplasm]. glucose transport via diffusion (extracellular to periplasm), encoded by OPABBGCH_04217.
- L-aspartate(1-) [extracellular space] <-> L-aspartate(1-) [periplasm]. L-aspartate transport via diffusion (extracellular to periplasm), encoded by OPABBGCH_03537 or OPABBGCH_02799 or OPABBGCH_02305 or OPABBGCH_01378.
- L-phenylalanine zwitterion [extracellular space] <-> L-phenylalanine zwitterion [periplasm]. L-phenylalanine transport via diffusion (extracellular to periplasm), encoded by OPABBGCH_03537 or OPABBGCH_02799 or OPABBGCH_02305 or OPABBGCH_01378.
- hydrogenphosphate [extracellular space] <-> hydrogenphosphate [periplasm]. phosphate transport via diffusion (extracellular to periplasm), encoded by OPABBGCH_03537 or OPABBGCH_02799 or OPABBGCH_02305 or OPABBGCH_01378.
- L-rhamnopyranose [extracellular space] <-> L-rhamnopyranose [periplasm]. L-rhamnose transport via diffusion (extracellular to periplasm), encoded by OPABBGCH_03537 or OPABBGCH_01378 or OPABBGCH_02799 or OPABBGCH_02305.
- lactose [extracellular space] <-> lactose [periplasm]. Lactose transport via diffusion (extracellular to periplasm), encoded by OPABBGCH_03537 or OPABBGCH_02799 or OPABBGCH_02305 or OPABBGCH_01378.
- L-leucine zwitterion [extracellular space] <-> L-leucine zwitterion [periplasm]. L-leucine transport via diffusion (extracellular to periplasm), encoded by OPABBGCH_03537 or OPABBGCH_02799 or OPABBGCH_02305 or OPABBGCH_01378.
- L-lysinium(1+) [extracellular space] <-> L-lysinium(1+) [periplasm]. L-lysine transport via diffusion (extracellular to periplasm), encoded by OPABBGCH_03537 or OPABBGCH_02799 or OPABBGCH_02305 or OPABBGCH_01378.
- L-lyxopyranose [extracellular space] <-> L-lyxopyranose [periplasm]. L-Lyxose transport via diffusion (extracellular to periplasm), encoded by OPABBGCH_03537 or OPABBGCH_02799 or OPABBGCH_02305 or OPABBGCH_01378.
- D-mannopyranose [extracellular space] <-> D-mannopyranose [periplasm]. D-mannose transport via diffusion (extracellular to periplasm), encoded by OPABBGCH_03537 or OPABBGCH_02799 or OPABBGCH_02305 or OPABBGCH_01378.
- alpha-D-mannose 6-phosphate(2-) [extracellular space] <-> alpha-D-mannose 6-phosphate(2-) [periplasm]. Mannose 6-phosphate transport via diffusion (extracellular to periplasm), encoded by OPABBGCH_01378 or OPABBGCH_03537 or OPABBGCH_02799 or OPABBGCH_02305.
- melibiose [extracellular space] <-> melibiose [periplasm]. melibiose transport via diffusion (extracellular to periplasm), encoded by OPABBGCH_03537 or OPABBGCH_02799 or OPABBGCH_02305 or OPABBGCH_01378.
- dimethyl sulfoxide [extracellular space] <-> dimethyl sulfoxide [periplasm]. Dimethyl sulfoxide transport via diffusion (extracellular to periplasm), encoded by OPABBGCH_03537 or OPABBGCH_02799 or OPABBGCH_02305 or OPABBGCH_01378.
- beta-D-fructofuranose [extracellular space] <-> beta-D-fructofuranose [periplasm]. D-fructose transport via diffusion (extracellular to periplasm), encoded by OPABBGCH_03537 or OPABBGCH_02799 or OPABBGCH_02305 or OPABBGCH_01378.
- alpha-L-fucose [extracellular space] <-> alpha-L-fucose [periplasm]. L-fucose transport via diffusion (extracellular to periplasm), encoded by OPABBGCH_03537 or OPABBGCH_02799 or OPABBGCH_02305 or OPABBGCH_01378.
- fumarate(2-) [extracellular space] <-> fumarate(2-) [periplasm]. Fumarate transport via diffusion (extracellular to periplasm), encoded by OPABBGCH_03537 or OPABBGCH_02799 or OPABBGCH_02305 or OPABBGCH_01378.
- iron(2+) [extracellular space] <-> iron(2+) [periplasm]. iron (II) transport via diffusion (extracellular to periplasm), encoded by OPABBGCH_02305 or OPABBGCH_01378 or OPABBGCH_03537 or OPABBGCH_02799.
- NMN(-) [extracellular space] <-> NMN(-) [periplasm]. NMN transport via diffusion (extracellular to periplasm), encoded by OPABBGCH_03537 or OPABBGCH_02799 or OPABBGCH_02305 or OPABBGCH_01378.
- nitrite [extracellular space] <-> nitrite [periplasm]. nitrite transport via diffusion (extracellular to periplasm), encoded by OPABBGCH_03537 or OPABBGCH_02799 or OPABBGCH_02305 or OPABBGCH_01378.
- 2',3'-cyclic AMP(1-) [extracellular space] <-> 2',3'-cyclic AMP(1-) [periplasm]. 23cAMP transport via diffusion (extracellular to periplasm), encoded by OPABBGCH_03537 or OPABBGCH_02799 or OPABBGCH_02305 or OPABBGCH_01378.
- 2',3'-cyclic CMP(1-) [extracellular space] <-> 2',3'-cyclic CMP(1-) [periplasm]. 23cCMP transport via diffusion (extracellular to periplasm), encoded by OPABBGCH_03537 or OPABBGCH_02799 or OPABBGCH_02305 or OPABBGCH_01378.
- 2',3'-cyclic UMP(1-) [extracellular space] <-> 2',3'-cyclic UMP(1-) [periplasm]. 23cUMP transport via diffusion (extracellular to periplasm), encoded by OPABBGCH_03537 or OPABBGCH_02799 or OPABBGCH_02305 or OPABBGCH_01378.
- 2',3'-cyclic GMP(1-) [extracellular space] <-> 2',3'-cyclic GMP(1-) [periplasm]. 23cGMP transport via diffusion (extracellular to periplasm), encoded by OPABBGCH_03537 or OPABBGCH_02799 or OPABBGCH_02305 or OPABBGCH_01378.
- 3'-AMP(2-) [extracellular space] <-> 3'-AMP(2-) [periplasm]. 3AMP transport via diffusion (extracellular to periplasm), encoded by OPABBGCH_03537 or OPABBGCH_02799 or OPABBGCH_02305 or OPABBGCH_01378.
- 3'-CMP(2-) [extracellular space] <-> 3'-CMP(2-) [periplasm]. 3CMP transport via diffusion (extracellular to periplasm), encoded by OPABBGCH_03537 or OPABBGCH_02799 or OPABBGCH_02305 or OPABBGCH_01378.
- GDP(3-) [extracellular space] <-> GDP(3-) [periplasm]. GDP transport via diffusion (extracellular to periplasm), encoded by OPABBGCH_02799 or OPABBGCH_02305 or OPABBGCH_01378 or OPABBGCH_03537.
- trimethylammonium [extracellular space] <-> trimethylammonium [periplasm]. Trimethylamine transport via diffusion (extracellular to periplasm), encoded by OPABBGCH_03537 or OPABBGCH_02799 or OPABBGCH_02305 or OPABBGCH_01378.
- trimethylamine N-oxide [extracellular space] <-> trimethylamine N-oxide [periplasm]. Trimethylamine N-oxide transport via diffusion (extracellular to periplasm), encoded by OPABBGCH_03537 or OPABBGCH_02799 or OPABBGCH_02305 or OPABBGCH_01378.
- alpha,alpha-trehalose [extracellular space] <-> alpha,alpha-trehalose [periplasm]. trehalose transport via diffusion (extracellular to periplasm), encoded by OPABBGCH_03537 or OPABBGCH_02799 or OPABBGCH_02305 or OPABBGCH_01378.
- L-tryptophan zwitterion [extracellular space] <-> L-tryptophan zwitterion [periplasm]. L-tryptophan transport via diffusion (extracellular to periplasm), encoded by OPABBGCH_03537 or OPABBGCH_02799 or OPABBGCH_02305 or OPABBGCH_01378.
- (R)-pantothenate [extracellular space] <-> (R)-pantothenate [periplasm]. Pantothenate transport via diffusion (extracellular to periplasm), encoded by OPABBGCH_03537 or OPABBGCH_02799 or OPABBGCH_02305 or OPABBGCH_01378.
- L-tyrosine [extracellular space] <-> L-tyrosine [periplasm]. L-tyrosine transport via diffusion (extracellular to periplasm), encoded by OPABBGCH_03537 or OPABBGCH_02799 or OPABBGCH_02305 or OPABBGCH_01378.
- uracil [extracellular space] <-> uracil [periplasm]. uracil transport via diffusion (extracellular to periplasm), encoded by OPABBGCH_03537 or OPABBGCH_02799 or OPABBGCH_02305 or OPABBGCH_01378.
- carbamimidic acid [extracellular space] <-> carbamimidic acid [periplasm]. Urea transport via diffusion (extracellular to periplasm), encoded by OPABBGCH_03537 or OPABBGCH_02799 or OPABBGCH_02305 or OPABBGCH_01378.
- ethanesulfonate [extracellular space] <-> ethanesulfonate [periplasm]. ethanesulfonate transport via diffusion (extracellular to periplasm), encoded by OPABBGCH_03537 or OPABBGCH_02799 or OPABBGCH_02305 or OPABBGCH_01378.
- butane-1-sulfonate [extracellular space] <-> butane-1-sulfonate [periplasm]. butanesulfonate transport via diffusion (extracellular to periplasm), encoded by OPABBGCH_03537 or OPABBGCH_02799 or OPABBGCH_02305 or OPABBGCH_01378.
- (R)-lipoic acid [extracellular space] <-> (R)-lipoic acid [periplasm]. lipoate transport via diffusion (extracellular to periplasm), encoded by OPABBGCH_02305 or OPABBGCH_01378 or OPABBGCH_02799 or OPABBGCH_03537.
- L-valine zwitterion [extracellular space] <-> L-valine zwitterion [periplasm]. L-valine transport via diffusion (extracellular to periplasm), encoded by OPABBGCH_03537 or OPABBGCH_02799 or OPABBGCH_02305 or OPABBGCH_01378.
- 7H-xanthine [extracellular space] <-> 7H-xanthine [periplasm]. xanthine transport via diffusion (extracellular to periplasm), encoded by OPABBGCH_03537 or OPABBGCH_02799 or OPABBGCH_02305 or OPABBGCH_01378.
- D-xylopyranose [extracellular space] <-> D-xylopyranose [periplasm]. D-xylose transport via diffusion (extracellular to periplasm), encoded by OPABBGCH_03537 or OPABBGCH_02799 or OPABBGCH_02305 or OPABBGCH_01378.
- 3-phenylpropionate [extracellular space] <-> 3-phenylpropionate [periplasm]. 3-phenylpropionate transport via diffusion (extracellular to periplasm), encoded by OPABBGCH_03537 or OPABBGCH_02799 or OPABBGCH_02305 or OPABBGCH_01378.
- gamma-aminobutyric acid [extracellular space] <-> gamma-aminobutyric acid [periplasm]. 4-aminobutyrate transport via diffusion (extracellular to periplasm), encoded by OPABBGCH_03537 or OPABBGCH_02799 or OPABBGCH_02305 or OPABBGCH_01378.
- hydrogenphosphite [extracellular space] <-> hydrogenphosphite [periplasm]. Phosphonate transport via diffusion (extracellular to periplasm), encoded by OPABBGCH_03537 or OPABBGCH_02799 or OPABBGCH_02305 or OPABBGCH_01378.
- beta-D-galactose [extracellular space] <-> beta-D-galactose [periplasm]. beta D-galactose transport via diffusion (extracellular to periplasm), encoded by OPABBGCH_01378 or OPABBGCH_03537 or OPABBGCH_02799 or OPABBGCH_02305.
- 1,4-butanediammonium [extracellular space] <-> 1,4-butanediammonium [periplasm]. putrescine transport via diffusion (extracellular to periplasm), encoded by OPABBGCH_03537 or OPABBGCH_02799 or OPABBGCH_02305 or OPABBGCH_01378.
- pyruvate [extracellular space] <-> pyruvate [periplasm]. pyruvate transport via diffusion (extracellular to periplasm), encoded by OPABBGCH_03537 or OPABBGCH_02799 or OPABBGCH_02305 or OPABBGCH_01378.
- sulfonatoacetate [extracellular space] <-> sulfonatoacetate [periplasm]. sulfoaceate transport via diffusion (extracellular to periplasm), encoded by OPABBGCH_02305 or OPABBGCH_01378 or OPABBGCH_03537 or OPABBGCH_02799.
- D-serine [extracellular space] <-> D-serine [periplasm]. D-serine transport via diffusion (extracellular to periplasm), encoded by OPABBGCH_03537 or OPABBGCH_02799 or OPABBGCH_02305 or OPABBGCH_01378.
- L-serine [extracellular space] <-> L-serine [periplasm]. L-serine transport via diffusion (extracellular to periplasm), encoded by OPABBGCH_03537 or OPABBGCH_02799 or OPABBGCH_02305 or OPABBGCH_01378.
- nitric oxide [extracellular space] <-> nitric oxide [periplasm]. nitric oxide transport via diffusion (extracellular to periplasm), encoded by OPABBGCH_03537 or OPABBGCH_02799 or OPABBGCH_02305 or OPABBGCH_01378.
- dinitrogen oxide [extracellular space] <-> dinitrogen oxide [periplasm]. nitrious oxide transport via diffusion (extracellular to periplasm), encoded by OPABBGCH_03537 or OPABBGCH_02799 or OPABBGCH_02305 or OPABBGCH_01378.
- 2-phenylethanaminium [extracellular space] <-> 2-phenylethanaminium [periplasm]. phenethylamine transport via diffusion (extracellular to periplasm), encoded by OPABBGCH_03537 or OPABBGCH_02799 or OPABBGCH_02305 or OPABBGCH_01378.
- phenylacetaldehyde [extracellular space] <-> phenylacetaldehyde [periplasm]. phenethylacetaldehyde transport via diffusion (extracellular to periplasm), encoded by OPABBGCH_03537 or OPABBGCH_02799 or OPABBGCH_02305 or OPABBGCH_01378.
- N-acetyl-alpha-D-galactosamine 1-phosphate(2-) [extracellular space] <-> N-acetyl-alpha-D-galactosamine 1-phosphate(2-) [periplasm]. N-acetyl-D-galactosamine 1-phosphate transport via diffusion (extracellular to periplasm), encoded by OPABBGCH_03537 or OPABBGCH_02799 or OPABBGCH_02305 or OPABBGCH_01378.
- N-acetyl-alpha-D-galactosamine [extracellular space] <-> N-acetyl-alpha-D-galactosamine [periplasm]. N-acetyl-D-galactosamine transport via diffusion (extracellular to periplasm), encoded by OPABBGCH_03537 or OPABBGCH_02799 or OPABBGCH_02305 or OPABBGCH_01378.
- 1-phosphonato-alpha-D-glucuronate(3-) [extracellular space] <-> 1-phosphonato-alpha-D-glucuronate(3-) [periplasm]. D-glucuronate 1-phosphate transport via diffusion (extracellular to periplasm), encoded by OPABBGCH_03537 or OPABBGCH_02799 or OPABBGCH_02305 or OPABBGCH_01378.
- UDP-alpha-D-glucuronate(3-) [extracellular space] <-> UDP-alpha-D-glucuronate(3-) [periplasm]. UDP-D-glucuronate transport via diffusion (extracellular to periplasm), encoded by OPABBGCH_03537 or OPABBGCH_02799 or OPABBGCH_02305 or OPABBGCH_01378.
- isethionate [extracellular space] <-> isethionate [periplasm]. isethionate transport via diffusion (extracellular to periplasm), encoded by OPABBGCH_03537 or OPABBGCH_02799 or OPABBGCH_02305 or OPABBGCH_01378.
- UDP-alpha-D-glucose(2-) [extracellular space] <-> UDP-alpha-D-glucose(2-) [periplasm]. UDPglucose transport via diffusion (extracellular to periplasm), encoded by OPABBGCH_03537 or OPABBGCH_02799 or OPABBGCH_02305 or OPABBGCH_01378.
- UDP-alpha-D-galactose(2-) [extracellular space] <-> UDP-alpha-D-galactose(2-) [periplasm]. UDPgalactose transport via diffusion (extracellular to periplasm), encoded by OPABBGCH_02799 or OPABBGCH_02305 or OPABBGCH_01378 or OPABBGCH_03537.
- N-acetyl-alpha-D-glucosamine 1-phosphate(2-) [extracellular space] <-> N-acetyl-alpha-D-glucosamine 1-phosphate(2-) [periplasm]. N-acetyl-D-glucosamine 1-phosphate transport via diffusion (extracellular to periplasm), encoded by OPABBGCH_03537 or OPABBGCH_02799 or OPABBGCH_02305 or OPABBGCH_01378.
- UDP-N-acetyl-alpha-D-glucosamine(2-) [extracellular space] <-> UDP-N-acetyl-alpha-D-glucosamine(2-) [periplasm]. UDP-N-acetyl-D-glucosamine transport via diffusion (extracellular to periplasm), encoded by OPABBGCH_03537 or OPABBGCH_02799 or OPABBGCH_02305 or OPABBGCH_01378.
- UDP-N-acetyl-alpha-D-galactosamine(2-) [extracellular space] <-> UDP-N-acetyl-alpha-D-galactosamine(2-) [periplasm]. UDP-N-acetyl-D-galactosamine transport via diffusion (extracellular to periplasm), encoded by OPABBGCH_03537 or OPABBGCH_02799 or OPABBGCH_02305 or OPABBGCH_01378.
- hydrogen cyanide [extracellular space] <-> hydrogen cyanide [periplasm]. Cyanide transport via diffusion (extracellular to periplasm), encoded by OPABBGCH_03537 or OPABBGCH_02799 or OPABBGCH_02305 or OPABBGCH_01378.
- sulfite [extracellular space] <-> sulfite [periplasm]. sulfite transport via diffusion (extracellular to periplasm), encoded by OPABBGCH_03537 or OPABBGCH_02799 or OPABBGCH_02305 or OPABBGCH_01378.
- thiocyanate [extracellular space] <-> thiocyanate [periplasm]. Thiocyanate transport via diffusion (extracellular to periplasm), encoded by OPABBGCH_03537 or OPABBGCH_02799 or OPABBGCH_02305 or OPABBGCH_01378.
- L-methionine (S)-S-oxide [extracellular space] <-> L-methionine (S)-S-oxide [periplasm]. L-methionine S-oxide diffusion (extracellular), encoded by OPABBGCH_03537 or OPABBGCH_02799 or OPABBGCH_02305 or OPABBGCH_01378.
- L-methionine (R)-S-oxide [extracellular space] <-> L-methionine (R)-S-oxide [periplasm]. L-methionine R-oxide diffusion (extracellular), encoded by OPABBGCH_03537 or OPABBGCH_02799 or OPABBGCH_02305 or OPABBGCH_01378.
- 3'-UMP(2-) [extracellular space] <-> 3'-UMP(2-) [periplasm]. 3UMP transport via diffusion (extracellular to periplasm), encoded by OPABBGCH_03537 or OPABBGCH_02799 or OPABBGCH_02305 or OPABBGCH_01378.
- methanesulfonate [extracellular space] <-> methanesulfonate [periplasm]. methanesulfonate transport via diffusion (extracellular to periplasm), encoded by OPABBGCH_03537 or OPABBGCH_02799 or OPABBGCH_02305 or OPABBGCH_01378.
- guanosine 3'-monophosphate(2-) [extracellular space] <-> guanosine 3'-monophosphate(2-) [periplasm]. 3GMP transport via diffusion (extracellular to periplasm), encoded by OPABBGCH_03537 or OPABBGCH_02799 or OPABBGCH_02305 or OPABBGCH_01378.
- sulfate [extracellular space] <-> sulfate [periplasm]. sulfate transport via diffusion (extracellular to periplasm), encoded by OPABBGCH_03537 or OPABBGCH_02799 or OPABBGCH_02305 or OPABBGCH_01378.
- dopaminium(1+) [extracellular space] <-> dopaminium(1+) [periplasm]. dopamine transport via diffusion (extracellular to periplasm), encoded by OPABBGCH_03537 or OPABBGCH_02799 or OPABBGCH_02305 or OPABBGCH_01378.
- (4-hydroxyphenyl)acetaldehyde [extracellular space] <-> (4-hydroxyphenyl)acetaldehyde [periplasm]. 4-hydroxyphenylacetaldehyde transport via diffusion (extracellular to periplasm), encoded by OPABBGCH_03537 or OPABBGCH_02799 or OPABBGCH_02305 or OPABBGCH_01378.
- spermidine(3+) [extracellular space] <-> spermidine(3+) [periplasm]. spermidine transport via diffusion (extracellular to periplasm), encoded by OPABBGCH_01378 or OPABBGCH_03537 or OPABBGCH_02799 or OPABBGCH_02305.
- ethanolaminium(1+) [extracellular space] <-> ethanolaminium(1+) [periplasm]. ethanolamine transport via diffusion (extracellular), encoded by OPABBGCH_03537 or OPABBGCH_02799 or OPABBGCH_02305 or OPABBGCH_01378.
- sn-glycero-3-phosphoserine(1-) [extracellular space] <-> sn-glycero-3-phosphoserine(1-) [periplasm]. glycerophosphserine transport via diffusion (extracellular to periplasm), encoded by OPABBGCH_03537 or OPABBGCH_02799 or OPABBGCH_02305 or OPABBGCH_01378.
- succinate(2-) [extracellular space] <-> succinate(2-) [periplasm]. succinate transport via diffusion (extracellular to periplasm), encoded by OPABBGCH_03537 or OPABBGCH_02799 or OPABBGCH_02305 or OPABBGCH_01378.
- sucrose [extracellular space] <-> sucrose [periplasm]. sucrose transport transport via diffusion (extracellular to periplasm), encoded by OPABBGCH_03537 or OPABBGCH_02799 or OPABBGCH_02305 or OPABBGCH_01378.
- glycerol 2-phosphate(2-) [extracellular space] <-> glycerol 2-phosphate(2-) [periplasm]. Glycerol-2-phosphate transport via diffusion (extracellular to periplasm), encoded by OPABBGCH_03537 or OPABBGCH_02799 or OPABBGCH_02305 or OPABBGCH_01378.
- O-phosphonato-L-serine(2-) [extracellular space] <-> O-phosphonato-L-serine(2-) [periplasm]. phospho-L-serine transport via diffusion (extracellular to periplasm), encoded by OPABBGCH_03537 or OPABBGCH_02799 or OPABBGCH_02305 or OPABBGCH_01378.
- L-tartrate(2-) [extracellular space] <-> L-tartrate(2-) [periplasm]. Tartrate transport via diffusion (extracellular to periplasm), encoded by OPABBGCH_03537 or OPABBGCH_02799 or OPABBGCH_02305 or OPABBGCH_01378.
- D-ribofuranose 5-phosphate(2-) [extracellular space] <-> D-ribofuranose 5-phosphate(2-) [periplasm]. Ribose 5-phosphate transport via diffusion (extracellular to periplasm), encoded by OPABBGCH_03537 or OPABBGCH_02799 or OPABBGCH_02305 or OPABBGCH_01378.
- O-phosphonato-L-threonine(2-) [extracellular space] <-> O-phosphonato-L-threonine(2-) [periplasm]. phospho-L-threonine transport via diffusion (extracellular to periplasm), encoded by OPABBGCH_03537 or OPABBGCH_02799 or OPABBGCH_02305 or OPABBGCH_01378.
- O(4)-phosphonatotyrosine(2-) [extracellular space] <-> O(4)-phosphonatotyrosine(2-) [periplasm]. phopho-L-tyrosine transport via diffusion (extracellular to periplasm), encoded by OPABBGCH_03537 or OPABBGCH_02799 or OPABBGCH_02305 or OPABBGCH_01378.
- taurine [extracellular space] <-> taurine [periplasm]. taurine transport via diffusion (extracellular to periplasm), encoded by OPABBGCH_03537 or OPABBGCH_02799 or OPABBGCH_02305 or OPABBGCH_01378.
- L-threonine zwitterion [extracellular space] <-> L-threonine zwitterion [periplasm]. L-threonine transport via diffusion (extracellular to periplasm), encoded by OPABBGCH_03537 or OPABBGCH_02799 or OPABBGCH_02305 or OPABBGCH_01378.
- thymidine [extracellular space] <-> thymidine [periplasm]. thymidine transport via diffusion (extracellular to periplasm), encoded by OPABBGCH_03537 or OPABBGCH_02799 or OPABBGCH_02305 or OPABBGCH_01378.
- citrate(3-) [extracellular space] <-> citrate(3-) [periplasm]. citrate transport via diffusion (extracellular to periplasm), encoded by OPABBGCH_03537 or OPABBGCH_02799 or OPABBGCH_02305 or OPABBGCH_01378.